One subsystem of Sacccaromyces (27410/group-assignment-2021-Group-69420-lycopene-production-in-S.cerevisiae), a genome-scale metabolic model of an organism or community that the file does not name: 3 reactions and 1 gene.
The model file names no subsystems; reactions are grouped by the subsystem or pathway that their identifiers have in BiGG, VMH, KEGG or MetaCyc, so a group may be only a fragment of its pathway.

reaction | equation | compartment | EC | gene rule | PMID
HSDx | L-Homoserine + Nicotinamide adenine dinucleotide ⇌ L-Aspartate 4-semialdehyde + H+ + Nicotinamide adenine dinucleotide - reduced | cytosol | 1.1.1.3 | - | -
L-allo-Threonine Aldolase | L-Allo-threonine → Acetaldehyde + Glycine | cytosol | 4.1.2.5 | NP_010868.1 | -
Threonine aldolase | L-Threonine → Acetaldehyde + Glycine | cytosol | 4.1.2.5 | NP_010868.1 | -

Subsystem: Glycine, serine, alanine, and threonine metabolism